tpj13081 (desmondlun/MOST): tetrahydrofolate biosynthesis
Organism: an organism or community that the file does not name
8 reactions.

1. DHNP
   7,8-dihydroneopterin triphosphate + H2O -> dihydroneopterin phosphate + Pyrophosphate + 2 H+  (cytosol) Closed in the default model.

2. DHN
   dihydroneopterin phosphate [cytosol] + H2O [cytosol] -> 7,8-dihydroneopterin [compartment p] + Phosphate [cytosol] Closed in the default model.

3. PABAB
   Chorismate + glutamine -> Glutamate + 4-amino-4-deoxychorismate  (cytosol)

4. PABC
   4-amino-4-deoxychorismate -> Pyruvate + 4-aminobenzoate  (cytosol)

5. DHPS1
   6-hydroxymethyl-7,8-dihydropterin + 4-aminobenzoate -> 2'-Deoxy-5-hydroxymethylcytidine-5'-triphosphate + H2O  (cytosol)

6. Folylpolyglutamate synthetase
   2'-Deoxy-5-hydroxymethylcytidine-5'-triphosphate + ATP + Glutamate -> ADP + Phosphate + 7,8-dihydrofolate  (cytosol)

7. Dihydropteroate synthase
   7,8-Dihydropterin pyrophosphate + 4-aminobenzoate -> Pyrophosphate + 2'-Deoxy-5-hydroxymethylcytidine-5'-triphosphate  (cytosol)

8. FTHFGL
   10-Formyl-THF + ATP + Glutamate -> ADP + Phosphate + 10-Formyl-THF-L-glutamate  (cytosol)